Organism: Mus musculus
Category: Metabolic

## Reactions
1. NADH + Dihydroxyacetone phosphate + Hydrogen Ion => NAD + Glycerol 3-phosphate; enzyme: Glycerol-3-phosphate dehydrogenase [NAD(+)], cytoplasmic (Gpd1)
2. Anteisoheneicosanoyl-CoA + Glycerol 3-phosphate => Coenzyme A + LPA(a-21:0/0:0); enzyme: Glycerol-3-phosphate acyltransferase 1, mitochondrial (Gpam)
3. Transport: LPA(a-21:0/0:0) [Mitochondrial Outer Membrane] => LPA(a-21:0/0:0) [Endoplasmic Reticulum Membrane]
4. Heptadecanoyl-CoA + LPA(a-21:0/0:0) => Coenzyme A + PA(a-21:0/17:0); enzyme: 1-acyl-sn-glycerol-3-phosphate acyltransferase beta (Agpat2)
5. Water + PA(a-21:0/17:0) => DG(a-21:0/17:0/0:0) + Phosphate; enzyme: Phosphatidate phosphatase LPIN1 (Lpin1)
6. DG(a-21:0/17:0/0:0) + Isoeicosanoyl-CoA => Coenzyme A + TG(a-21:0/17:0/i-20:0); enzyme: Diacylglycerol O-acyltransferase 1 (Dgat1)

## Linked pathways
Glycolysis via Dihydroxyacetone phosphate

## Proteins
Diacylglycerol O-acyltransferase 1 (Dgat1, Q9Z2A7); Glycerol-3-phosphate acyltransferase 1, mitochondrial (Gpam, Q61586); Phosphatidate phosphatase LPIN1 (Lpin1, Q91ZP3); 1-acyl-sn-glycerol-3-phosphate acyltransferase beta (Agpat2, Q8K3K7); Glycerol-3-phosphate dehydrogenase [NAD(+)], cytoplasmic (Gpd1, P13707)

## Metabolites
Anteisoheneicosanoyl-CoA; Coenzyme A; DG(a-21:0/17:0/0:0); Dihydroxyacetone phosphate; Glycerol 3-phosphate; Heptadecanoyl-CoA; Hydrogen Ion; Isoeicosanoyl-CoA; LPA(a-21:0/0:0); NAD; NADH; PA(a-21:0/17:0); Phosphate; TG(a-21:0/17:0/i-20:0); Water

## Description
A triglyceride (TG, triacylglycerol, TAG, or triacylglyceride) is an ester derived from glycerol and three fatty acids. Triglycerides are the main constituents of body fat in humans and other animals, as well as vegetable fat. They are also present in the blood to enable the bidirectional transference of adipose fat and blood glucose from the liver, and are a major component of human skin oils (Wikipedia). De novo biosynthesis of triglycerides is also known as the phosphatidic acid pathway, and it is mainly associated with the liver and adipose tissue. All membrane-localized enzymes are coloured dark green in the image. First, dihydroxyacetone phosphate (or glycerone phosphate) from glycolysis is used by the cytosolic enzyme glycerol-3-phosphate dehydrogenase [NAD(+)] to synthesize sn-glycerol 3-phosphate. Second, the mitochondrial outer membrane enzyme glycerol-3-phosphate acyltransferase esterifies an acyl-group to the sn-1 position of sn-glycerol 3-phosphate to form 1-acyl-sn-glycerol 3-phosphate (lysophosphatidic acid or LPA). The next three steps are localized to the endoplasmic reticulum membrane. The enzyme 1-acyl-sn-glycerol-3-phosphate acyltransferase converts LPA into phosphatidic acid (1,2-diacyl-sn-glycerol 3-phosphate) by esterifying an acyl-group to the sn-2 position of the glycerol backbone. Next, magnesium-dependent phosphatidate phosphatase catalyzes the conversion of phosphatidic acid into diacylglycerol. Last, the enzyme diacylglycerol O-acyltransferase synthesizes triacylglycerol from diacylglycerol and a fatty acyl-CoA.

Pathway: De Novo Triacylglycerol Biosynthesis TG(a-21:0/17:0/i-20:0) (SMP0103174, PW104214)